One subsystem of Model Exported from COBRA Toolbox (emilpaulitz/PCM), a genome-scale metabolic model of an organism or community that the file does not name: 24 reactions and 23 genes.

1. Phosphoglucomutase, EC 5.4.2.2
   beta-D-glucose 6-phosphate ⇌ Glucose 1-phosphate  (chloroplast)
   Genes: ATBla_1_5G50610

2. alpha-D-glucose 1,6-phosphomutase, EC 5.4.2.2
   2 H+, proton + Glucose 1-phosphate ⇌ D-Glucose 6-phosphate  (chloroplast)
   Genes: ATBla_1_5G50610

3. D-glucose-6-phosphate aldose-ketose-isomerase, EC 5.3.1.9
   D-Glucose 6-phosphate ⇌ D-Fructose 6-phosphate  (chloroplast)
   Genes: ATBla_1_4G31460

4. UDP-glucose:D-fructose-6-phosphate 2-alpha-D-glucosyltransferase, EC 2.4.1.14
   UDP-Glucose + D-Fructose 6-phosphate → Uridine diphosphate + H+, proton + Sucrose 6'-phosphate  (chloroplast)
   Note: Evidence and GPR from Uniprot or BRENDA

5. UDP-glucose:D-fructose 2-alpha-D-glucosyltransferase, EC 2.4.1.13
   UDP-Glucose + D-Fructose ⇌ Uridine diphosphate + H+, proton + Sucrose  (chloroplast)
   Genes: At5g49190
   Note: Evidence and GPR from Uniprot or BRENDA

6. UDPG pyrophosphorylase, EC 2.7.7.9
   Uridine triphosphate + H+, proton + Glucose 1-phosphate ⇌ Diphosphate, Pyrophosphate + UDP-Glucose  (chloroplast)
   Genes: ATBla_1_3G51550

7. UDP-glucose:glycogen 4-alpha-D-glucosyltransferase, EC 2.4.1.242
   UDP-Glucose + Starch, X+1 glucose units → Uridine diphosphate + H+, proton + Starch, X+2 glucose units  (chloroplast)
   Genes: ATBla_1_1G39320

8. G1P adenylyltransferase, EC 2.7.7.27
   Adenosine 5-triphosphate + H+, proton + Glucose 1-phosphate → Diphosphate, Pyrophosphate + ADP-Glucose  (chloroplast)
   Genes: (ATBla_1_1G14490 and ATBla_1_2G21590) or (ATBla_1_1G14490 and ATBla_1_5G26930) or (ATBla_1_2G21590 and ATBla_1_5G47290) or (ATBla_1_5G26930 and ATBla_1_5G47290) or (ATBla_1_1G14490 and At1g27680) or (ATBla_1_5G47290 and At1g27680)

9. starch synthase, EC 2.4.1.21
   H2O, water + ADP-Glucose → Adenosine 5-diphosphate + H+, proton + Starch, X+1 glucose units  (chloroplast)
   Genes: ATBla_1_3G10200 or ATBla_1_5G31130

10. ATP:D-fructose 6-phosphotransferase, EC 2.7.1.1, 2.7.1.4
   Adenosine 5-triphosphate + H+, proton + D-Fructose → Adenosine 5-diphosphate + D-Fructose 6-phosphate  (chloroplast)
   Genes: At1g66430

11. starch synthase, EC 2.4.1.21
   ADP-Glucose + Starch, X+1 glucose units → Adenosine 5-diphosphate + H+, proton + Starch, X+2 glucose units  (chloroplast)
   Genes: ATBla_1_3G10200 or ATBla_1_5G31130

12. starch synthase, EC 2.4.1.21
   ADP-Glucose + Starch, X+2 glucose units → Adenosine 5-diphosphate + H+, proton + Starch, X+3 glucose units  (chloroplast)
   Genes: ATBla_1_3G10200 or ATBla_1_5G31130

13. amylase, EC 3.2.1.1, 3.2.1.2
   H2O, water + Starch, X+3 glucose units → Maltose + Starch, X+1 glucose units  (chloroplast)
   Genes: (ATBla_1_1G62210 and ATBla_1_3G33150) or (ATBla_1_1G62210 and ATBla_1_4G10520) or (ATBla_1_1G62210 and At2g32290) or (ATBla_1_1G62210 and At4g15210) or (ATBla_1_1G62210 and At4g17090) or (ATBla_1_1G62210 and At5g18670)

14. disproportionating enzyme, EC 2.4.1.25
   Maltose + Starch, X+1 glucose units → Glucose + Starch, X+2 glucose units  (chloroplast)
   Genes: ATBla_1_5G63560

15. disproportionating enzyme, EC 2.4.1.25
   Maltose + Starch, X+2 glucose units → Glucose + Starch, X+3 glucose units  (chloroplast)
   Genes: ATBla_1_5G63560

16. disproportionating enzyme, EC 2.4.1.25
   2 Starch, X+3 glucose units → Glucose + Starch, X+5 glucose units  (chloroplast)
   Genes: ATBla_1_5G63560

17. amylase, EC 3.2.1.1, 3.2.1.2
   H2O, water + Starch, X+5 glucose units → Maltose + Starch, X+3 glucose units  (chloroplast)
   Genes: (ATBla_1_1G62210 and ATBla_1_3G33150) or (ATBla_1_1G62210 and ATBla_1_4G10520) or (ATBla_1_1G62210 and At2g32290) or (ATBla_1_1G62210 and At4g15210) or (ATBla_1_1G62210 and At4g17090) or (ATBla_1_1G62210 and At5g18670)

18. 1,4-alpha-D-Glucan:orthophosphate alpha-D-glucosyltransferase, EC 3.2.1.1, 2.4.1.1
   Orthophosphate + Starch, X+3 glucose units ⇌ Glucose 1-phosphate + Starch, X+2 glucose units  (chloroplast)
   Genes: ATBla_1_1G62210

19. (starch) phosphorylase, EC 3.2.1.1, 2.4.1.1
   Orthophosphate + Starch, X+2 glucose units → Glucose 1-phosphate + Starch, X+1 glucose units  (chloroplast)
   Genes: ATBla_1_1G62210 and At3g46970

20. UDP-glucose:glycogen 4-alpha-D-glucosyltransferase, EC 2.4.1.242
   UDP-Glucose + Starch, X+2 glucose units → Uridine diphosphate + H+, proton + Starch, X+3 glucose units  (chloroplast)
   Genes: ATBla_1_1G39320

21. ADP-glucose glucose-1-phosphohydrolase, EC 3.6.1.21
   H2O, water + ADP-Glucose → Adenosine 5-monophosphate + 2 H+, proton + Glucose 1-phosphate  (chloroplast)
   Genes: At4g11980
   Note: Imported from aragem model, gpr from Uniprot

22. sucrose glucohydrolase, EC 3.2.1.10, 3.2.1.20, 3.2.1.26, 3.2.1.48
   H2O, water + Sucrose → Glucose + D-Fructose  (chloroplast)
   Note: Evidence and GPR from Uniprot or BRENDA

23. sucrose-6F-phosphate phosphohydrolase, EC 3.1.3.24
   H2O, water + Sucrose 6'-phosphate → Orthophosphate + 2 H+, proton + Sucrose  (chloroplast)
   Note: Evidence and GPR from Uniprot or BRENDA

24. trehalose-6-phosphate phosphohydrolase, EC 3.1.3.12
   H2O, water + alpha,alpha'-Trehalose 6-phosphate → Orthophosphate + 2 H+, proton + alpha,alpha-Trehalose  (chloroplast)
   Note: Imported from aragem model, gpr from Uniprot

Genes: ATBla_1_1G39320, ATBla_1_4G31460, ATBla_1_5G50610, ATBla_1_3G51550, ATBla_1_1G14490, ATBla_1_2G21590, ATBla_1_5G26930, ATBla_1_5G47290, At1g27680, ATBla_1_3G10200, ATBla_1_5G31130, ATBla_1_1G62210, ATBla_1_3G33150, ATBla_1_4G10520, At2g32290, At4g15210, At4g17090, At5g18670, ATBla_1_5G63560, At3g46970, At4g11980, At1g66430, At5g49190

Subsystem: Starch and sucrose metabolism